A KEGG organism pathway
Organism: Liberibacter crescens (Prokaryotes > Bacteria > Alphaproteobacteria > Liberibacter)
Derived from the reference map by orthology, which does not show that the pathway is active here.

Reaction sequence 1:
(1) beta-D-Glucose 6-phosphate <=> D-Glucono-1,5-lactone 6-phosphate. beta-D-Glucose 6-phosphate + NADP+ <=> D-Glucono-1,5-lactone 6-phosphate + NADPH + H+ (R02736, EC 1.1.1.363, 1.1.1.49). Catalysed by glucose-6-phosphate 1-dehydrogenase: B488_03930. Alternatively: beta-D-Glucose 6-phosphate + NAD+ <=> D-Glucono-1,5-lactone 6-phosphate + NADH + H+ (R10907, EC 1.1.1.363). Catalysed by glucose-6-phosphate 1-dehydrogenase: B488_03930.
(2) D-Glucono-1,5-lactone 6-phosphate <=> 6-Phospho-D-gluconate. D-Glucono-1,5-lactone 6-phosphate + H2O <=> 6-Phospho-D-gluconate (R02035, EC 3.1.1.31). Catalysed by 6-phosphogluconolactonase: B488_03920.
(3) 6-Phospho-D-gluconate <=> D-Ribulose 5-phosphate. 6-Phospho-D-gluconate + NADP+ <=> D-Ribulose 5-phosphate + CO2 + NADPH + H+ (R01528, EC 1.1.1.44). Catalysed by 6-phosphogluconate dehydrogenase: B488_12730. Alternatively: 6-Phospho-D-gluconate + NAD+ <=> D-Ribulose 5-phosphate + CO2 + NADH + H+ (R10221, EC 1.1.1.343). Catalysed by 6-phosphogluconate dehydrogenase: B488_12730.
(4) D-Ribulose 5-phosphate <=> D-Xylulose 5-phosphate (R01529, EC 5.1.3.1). Catalysed by ribulose-phosphate 3-epimerase: B488_05370.
(5) From the product of step 3: D-Ribulose 5-phosphate <=> D-Ribose 5-phosphate. D-Ribose 5-phosphate <=> D-Ribulose 5-phosphate (R01056, EC 5.3.1.6). Catalysed by ribose 5-phosphate isomerase A: B488_07390.
(6) D-Ribose 5-phosphate + D-Xylulose 5-phosphate <=> Sedoheptulose 7-phosphate + D-Glyceraldehyde 3-phosphate. Sedoheptulose 7-phosphate + D-Glyceraldehyde 3-phosphate <=> D-Ribose 5-phosphate + D-Xylulose 5-phosphate (R01641, EC 2.2.1.1). Catalysed by transketolase: B488_12190.
(7) Sedoheptulose 7-phosphate + D-Glyceraldehyde 3-phosphate <=> D-Erythrose 4-phosphate + D-Fructose 6-phosphate (R08575, EC 2.2.1.2). Catalysed by transaldolase: B488_09590.
(8) D-Erythrose 4-phosphate + D-Xylulose 5-phosphate <=> D-Fructose 6-phosphate + D-Glyceraldehyde 3-phosphate. D-Fructose 6-phosphate + D-Glyceraldehyde 3-phosphate <=> D-Erythrose 4-phosphate + D-Xylulose 5-phosphate (R01067, EC 2.2.1.1). Catalysed by transketolase: B488_12190.
(9) D-Fructose 6-phosphate <=> alpha-D-Glucose 6-phosphate. alpha-D-Glucose 6-phosphate <=> D-Fructose 6-phosphate (R13199, EC 5.3.1.9). Catalysed by glucose-6-phosphate isomerase: B488_12780.
(10) alpha-D-Glucose 6-phosphate <=> beta-D-Glucose 6-phosphate (R02739, EC 5.3.1.9). Catalysed by glucose-6-phosphate isomerase: B488_12780.

Reaction sequence 2 (genes listed for only part of it):
(1) CO2 + D-Ribulose 1,5-bisphosphate <=> 3-Phospho-D-glycerate. Reaction R00024. No gene is listed for this step.
(2) 3-Phospho-D-glycerate <=> 3-Phospho-D-glyceroyl phosphate. ATP + 3-Phospho-D-glycerate <=> ADP + 3-Phospho-D-glyceroyl phosphate (R01512, EC 2.7.2.3). Catalysed by phosphoglycerate kinase: B488_12170.
(3) 3-Phospho-D-glyceroyl phosphate <=> D-Glyceraldehyde 3-phosphate. D-Glyceraldehyde 3-phosphate + Orthophosphate + NAD+ <=> 3-Phospho-D-glyceroyl phosphate + NADH + H+ (R01061, EC 1.2.1.12). Catalysed by glyceraldehyde 3-phosphate dehydrogenase (phosphorylating): B488_12180.
(4) D-Glyceraldehyde 3-phosphate <=> Glycerone phosphate (R01015, EC 5.3.1.1). Catalysed by triosephosphate isomerase (TIM): B488_04610.
(5) D-Glyceraldehyde 3-phosphate + Glycerone phosphate <=> D-Fructose 1,6-bisphosphate. D-Fructose 1,6-bisphosphate <=> Glycerone phosphate + D-Glyceraldehyde 3-phosphate (R01068, EC 4.1.2.13). Catalysed by fructose-bisphosphate aldolase, class I: B488_12160.
(6) D-Fructose 1,6-bisphosphate <=> D-Fructose 6-phosphate. Reaction R00762. No gene is listed for this step.
(7) D-Fructose 6-phosphate + D-Glyceraldehyde 3-phosphate <=> D-Erythrose 4-phosphate + D-Xylulose 5-phosphate. Reaction R01067 (B488_12190), as in step 8 of reaction sequence 1.
(8) D-Erythrose 4-phosphate + Glycerone phosphate <=> Sedoheptulose 1,7-bisphosphate. Sedoheptulose 1,7-bisphosphate <=> Glycerone phosphate + D-Erythrose 4-phosphate (R01829, EC 4.1.2.13). Catalysed by fructose-bisphosphate aldolase, class I: B488_12160.
(9) From the product of step 7: D-Erythrose 4-phosphate + D-Fructose 6-phosphate <=> Sedoheptulose 7-phosphate + D-Glyceraldehyde 3-phosphate. Reaction R08575 (B488_09590), as in step 7 of reaction sequence 1.
(10) From the product of step 8: Sedoheptulose 1,7-bisphosphate <=> Sedoheptulose 7-phosphate. Reaction R01845. No gene is listed for this step.
(11) Sedoheptulose 7-phosphate + D-Glyceraldehyde 3-phosphate <=> D-Ribose 5-phosphate + D-Xylulose 5-phosphate. Reaction R01641 (B488_12190), as in step 6 of reaction sequence 1.
(12) D-Ribose 5-phosphate <=> D-Ribulose 5-phosphate. Reaction R01056 (B488_07390), as in step 5 of reaction sequence 1.
(13) From the product of step 11: D-Xylulose 5-phosphate <=> D-Ribulose 5-phosphate. Reaction R01529 (B488_05370), as in step 4 of reaction sequence 1.
(14) D-Ribulose 5-phosphate <=> D-Ribulose 1,5-bisphosphate. Reaction R01523. No gene is listed for this step.

Further reactions:
- Acetyl-CoA <=> Malonyl-CoA. ATP + Acetyl-CoA + HCO3- <=> ADP + Orthophosphate + Malonyl-CoA (R00742, EC 6.4.1.2). Catalysed by acetyl-CoA carboxylase, biotin carboxylase subunit: B488_09110; acetyl-CoA carboxylase carboxyl transferase subunit alpha: B488_11350; acetyl-CoA carboxylase carboxyl transferase subunit beta: B488_13670; acetyl-CoA carboxylase biotin carboxyl carrier protein: B488_09100.
- Succinate <=> Fumarate. Quinone + Succinate <=> Hydroquinone + Fumarate (R02164, EC 1.3.5.1). Catalysed by succinate dehydrogenase flavoprotein subunit: B488_07490; succinate dehydrogenase iron-sulfur subunit: B488_07480; succinate dehydrogenase cytochrome b subunit: B488_07510; succinate dehydrogenase membrane anchor subunit: B488_07500.
- Fumarate <=> (S)-Malate. (S)-Malate <=> Fumarate + H2O (R01082, EC 4.2.1.2). Catalysed by fumarate hydratase, class II: B488_04530.
- Oxaloacetate <=> (S)-Malate. (S)-Malate + NAD+ <=> Oxaloacetate + NADH + H+ (R00342, EC 1.1.1.37). Catalysed by malate dehydrogenase: B488_07450.
- Succinate <=> Succinyl-CoA. ATP + Succinate + CoA <=> ADP + Orthophosphate + Succinyl-CoA (R00405, EC 6.2.1.5). Catalysed by succinyl-CoA synthetase alpha subunit: B488_07430; succinyl-CoA synthetase beta subunit: B488_07440.
- 2-Oxoglutarate <=> Isocitrate. Isocitrate + NADP+ <=> 2-Oxoglutarate + CO2 + NADPH + H+ (R00267, EC 1.1.1.42). Catalysed by isocitrate dehydrogenase: B488_04640.
- Isocitrate <=> cis-Aconitate. Isocitrate <=> cis-Aconitate + H2O (R01900, EC 4.2.1.3). Catalysed by aconitate hydratase: B488_01200.
- cis-Aconitate <=> Citrate. Citrate <=> cis-Aconitate + H2O (R01325, EC 4.2.1.3). Catalysed by aconitate hydratase: B488_01200.
- Oxaloacetate + Acetyl-CoA <=> Citrate. Citrate + CoA <=> Acetyl-CoA + H2O + Oxaloacetate (R00351, EC 2.3.3.1). Catalysed by citrate synthase: B488_10950.
- Isocitrate <=> Oxalosuccinate. Isocitrate + NADP+ <=> Oxalosuccinate + NADPH + H+ (R01899, EC 1.1.1.42). Catalysed by isocitrate dehydrogenase: B488_04640.
- Oxalosuccinate <=> 2-Oxoglutarate. Oxalosuccinate <=> 2-Oxoglutarate + CO2 (R00268, EC 1.1.1.42). Catalysed by isocitrate dehydrogenase: B488_04640.
- Glycine <=> L-Serine. 5,10-Methylenetetrahydrofolate + Glycine + H2O <=> Tetrahydrofolate + L-Serine (R00945, EC 2.1.2.1). Catalysed by glycine hydroxymethyltransferase: B488_10890.
- 2-Phospho-D-glycerate <=> Phosphoenolpyruvate. 2-Phospho-D-glycerate <=> Phosphoenolpyruvate + H2O (R00658, EC 4.2.1.11). Catalysed by enolase 1/2/3: B488_10990.
- 10-Formyltetrahydrofolate <=> 5,10-Methenyltetrahydrofolate. 5,10-Methenyltetrahydrofolate + H2O <=> 10-Formyltetrahydrofolate + H+ (R01655, EC 3.5.4.9). Catalysed by methylenetetrahydrofolate dehydrogenase (NADP+) / methenyltetrahydrofolate cyclohydrolase: B488_03910.
- 5,10-Methenyltetrahydrofolate <=> 5,10-Methylenetetrahydrofolate. 5,10-Methylenetetrahydrofolate + NADP+ <=> 5,10-Methenyltetrahydrofolate + NADPH (R01220, EC 1.5.1.5). Catalysed by methylenetetrahydrofolate dehydrogenase (NADP+) / methenyltetrahydrofolate cyclohydrolase: B488_03910.
- (2R)-3-Sulfolactate <=> 3-Sulfopyruvate. (2R)-3-Sulfolactate + NAD+ <=> 3-Sulfopyruvate + NADH + H+ (R07136, EC 1.1.1.37). Catalysed by malate dehydrogenase: B488_07450.
- L-Aspartate <=> 4-Phospho-L-aspartate. ATP + L-Aspartate <=> ADP + 4-Phospho-L-aspartate (R00480, EC 2.7.2.4). Catalysed by aspartate kinase: B488_02770.
- 4-Phospho-L-aspartate <=> L-Aspartate 4-semialdehyde. L-Aspartate 4-semialdehyde + Orthophosphate + NADP+ <=> 4-Phospho-L-aspartate + NADPH + H+ (R02291, EC 1.2.1.11). Catalysed by aspartate-semialdehyde dehydrogenase: B488_10480.
- Ascorbate <=> L-Ascorbate 6-phosphate. Protein N(pi)-phospho-L-histidine + Ascorbate <=> Protein histidine + L-Ascorbate 6-phosphate (R07671, EC 2.7.1.194). Catalysed by ascorbate PTS system EIIC component: B488_06020.
- Oxaloacetate <=> Phosphoenolpyruvate. ATP + Oxaloacetate <=> ADP + Phosphoenolpyruvate + CO2 (R00341, EC 4.1.1.49). Catalysed by phosphoenolpyruvate carboxykinase (ATP): B488_13550.
- (S)-Malate <=> Pyruvate + CO2. (S)-Malate + NADP+ <=> Pyruvate + CO2 + NADPH + H+ (R00216, EC 1.1.1.40). Catalysed by malate dehydrogenase (oxaloacetate-decarboxylating)(NADP+): B488_08280.
- (Z)-But-2-ene-1,2,3-tricarboxylate <=> (2S,3R)-3-Hydroxybutane-1,2,3-tricarboxylate. (2S,3R)-3-Hydroxybutane-1,2,3-tricarboxylate <=> (Z)-But-2-ene-1,2,3-tricarboxylate + H2O (R04425, EC 4.2.1.99). Catalysed by aconitate hydratase A / 2-methylisocitrate dehydratase: B488_01200.
- Acetaldehyde <=> Acetate. Acetaldehyde + NAD+ + H2O <=> Acetate + NADH + H+ (R00710, EC 1.2.1.3). Catalysed by aldehyde dehydrogenase (NAD+): B488_08390.
- Pyruvate <=> Phosphoenolpyruvate. ATP + Pyruvate <=> ADP + Phosphoenolpyruvate (R00200, EC 2.7.1.40). Catalysed by pyruvate kinase: B488_01270.
- Pyruvate <=> Acetyl-CoA. Pyruvate + CoA + NAD+ <=> Acetyl-CoA + CO2 + NADH + H+ (R00209, EC 1.2.1.104). Catalysed by pyruvate dehydrogenase E1 component subunit alpha: B488_11010; pyruvate dehydrogenase E1 component subunit beta: B488_11020; dihydrolipoyl dehydrogenase: B488_07400, B488_11040; pyruvate dehydrogenase E2 component (dihydrolipoyllysine-residue acetyltransferase): B488_11030.
- L-Glutamate <=> 2-Oxoglutarate. L-Glutamate + NAD+ + H2O <=> 2-Oxoglutarate + Ammonia + NADH + H+ (R00243, EC 1.4.1.2). Catalysed by glutamate dehydrogenase: B488_12300.
- 2-Oxoglutarate <=> Succinyl-CoA. 2-Oxoglutarate + CoA + NAD+ <=> Succinyl-CoA + CO2 + NADH + H+ (R08549, EC 1.2.1.105). Catalysed by 2-oxoglutarate dehydrogenase E1 component: B488_07420; dihydrolipoyl dehydrogenase: B488_07400, B488_11040; 2-oxoglutarate dehydrogenase E2 component (dihydrolipoamide succinyltransferase): B488_07410.
- L-Glutamate <=> L-Glutamyl-tRNA(Glu). tRNA(Glu) + L-Glutamate + ATP <=> L-Glutamyl-tRNA(Glu) + Diphosphate + AMP (R05578, EC 6.1.1.17). Catalysed by glutamyl-tRNA synthetase: B488_06410.
- 5-Aminolevulinate <=> Porphobilinogen. 2 5-Aminolevulinate <=> Porphobilinogen + 2 H2O (R00036, EC 4.2.1.24). Catalysed by porphobilinogen synthase: B488_10930.
- Porphobilinogen <=> Hydroxymethylbilane. 4 Porphobilinogen + H2O <=> Hydroxymethylbilane + 4 Ammonia (R00084, EC 2.5.1.61). Catalysed by hydroxymethylbilane synthase: B488_07550.
- Hydroxymethylbilane <=> Uroporphyrinogen III. Hydroxymethylbilane <=> Uroporphyrinogen III + H2O (R03165, EC 4.2.1.75). Catalysed by uroporphyrinogen-III synthase: B488_07560.
- 3-Phospho-D-glycerate <=> 3-Phosphonooxypyruvate. 3-Phospho-D-glycerate + NAD+ <=> 3-Phosphonooxypyruvate + NADH + H+ (R01513, EC 1.1.1.95). Catalysed by D-3-phosphoglycerate dehydrogenase / 2-oxoglutarate reductase: B488_08540.
- D-Fructose 6-phosphate <=> D-Fructose 1,6-bisphosphate. Diphosphate + D-Fructose 6-phosphate <=> Orthophosphate + D-Fructose 1,6-bisphosphate (R00764, EC 2.7.1.90). Catalysed by diphosphate-dependent phosphofructokinase: B488_09230.
- D-Ribose 5-phosphate <=> 5-Phospho-alpha-D-ribose 1-diphosphate. ATP + D-Ribose 5-phosphate <=> AMP + 5-Phospho-alpha-D-ribose 1-diphosphate (R01049, EC 2.7.6.1). Catalysed by ribose-phosphate pyrophosphokinase: B488_12360.
- L-Serine <=> O-Acetyl-L-serine. L-Serine + Acetyl-CoA <=> O-Acetyl-L-serine + CoA (R00586, EC 2.3.1.30). Catalysed by serine O-acetyltransferase: B488_05910.
- Hydrogen sulfide + O-Acetyl-L-serine <=> Acetate + L-Cysteine. O-Acetyl-L-serine + Hydrogen sulfide <=> L-Cysteine + Acetate (R00897, EC 2.5.1.47). Catalysed by cysteine synthase: B488_05900.
- L-Serine <=> 5,10-Methylenetetrahydromethanopterin. L-Serine + 5,6,7,8-Tetrahydromethanopterin <=> 5,10-Methylenetetrahydromethanopterin + Glycine + H2O (R09099, EC 2.1.2.1). Catalysed by glycine hydroxymethyltransferase: B488_10890.
- 2-Phospho-D-glycerate <=> 3-Phospho-D-glycerate (R01518, EC 5.4.2.11). Catalysed by 2,3-bisphosphoglycerate-dependent phosphoglycerate mutase: B488_06960.
- alpha-D-Glucose 6-phosphate <=> beta-D-Fructose 6-phosphate (R02740, EC 5.3.1.9). Catalysed by glucose-6-phosphate isomerase: B488_12780.
- 3-Fumarylpyruvate <=> Fumarate + Pyruvate. 3-Fumarylpyruvate + H2O <=> Fumarate + Pyruvate (R01085, EC 3.7.1.20). Catalysed by fumarylpyruvate hydrolase: B488_12770.
- L-Aspartate 4-semialdehyde <=> (2S,4S)-4-Hydroxy-2,3,4,5-tetrahydrodipicolinate. L-Aspartate 4-semialdehyde + Pyruvate <=> (2S,4S)-4-Hydroxy-2,3,4,5-tetrahydrodipicolinate + H2O (R10147, EC 4.3.3.7). Catalysed by 4-hydroxy-tetrahydrodipicolinate synthase: B488_05510.
- Ammonia <=> L-Glutamine. ATP + L-Glutamate + Ammonia <=> ADP + Orthophosphate + L-Glutamine (R00253, EC 6.3.1.2). Catalysed by glutamine synthetase: B488_03790, B488_03940.
- O-Succinyl-L-homoserine + Hydrogen sulfide <=> L-Homocysteine + Succinate (R01288, EC 2.5.1.48). Catalysed by cystathionine gamma-synthase: B488_00630.
- D-Glucose 1-phosphate <=> UDP-glucose. UTP + D-Glucose 1-phosphate <=> Diphosphate + UDP-glucose (R00289, EC 2.7.7.9). Catalysed by UTP--glucose-1-phosphate uridylyltransferase: B488_02160.
- O-Phospho-L-serine <=> L-Serine. O-Phospho-L-serine + H2O <=> L-Serine + Orthophosphate (R00582, EC 3.1.3.3). Catalysed by phosphoserine phosphatase: B488_06380.
- D-Fructose 1-phosphate <=> Glycerone phosphate. D-Fructose 1-phosphate <=> Glycerone phosphate + D-Glyceraldehyde (R02568, EC 4.1.2.13). Catalysed by fructose-bisphosphate aldolase, class I: B488_12160.
- beta-D-Glucose <=> beta-D-Glucose 6-phosphate. ATP + beta-D-Glucose <=> ADP + beta-D-Glucose 6-phosphate (R01600, EC 2.7.1.2). Catalysed by glucokinase: B488_06980.
- alpha-D-Glucose <=> alpha-D-Glucose 6-phosphate. ATP + alpha-D-Glucose <=> ADP + alpha-D-Glucose 6-phosphate (R01786, EC 2.7.1.2). Catalysed by glucokinase: B488_06980.
- D-Glucose 1-phosphate <=> alpha-D-Glucose 6-phosphate (R00959, EC 5.4.2.2). Catalysed by phosphoglucomutase: B488_06740.
- Pyridoxamine <=> Pyridoxal. Pyridoxamine + H2O + Oxygen <=> Pyridoxal + Ammonia + Hydrogen peroxide (R01710, EC 1.4.3.5). Catalysed by pyridoxamine 5'-phosphate oxidase: B488_02960.
- Pyridoxine <=> Pyridoxal. Pyridoxine + Oxygen <=> Pyridoxal + Hydrogen peroxide (R01711, EC 1.4.3.5). Catalysed by pyridoxamine 5'-phosphate oxidase: B488_02960.
- L-Homoserine <=> O-Phospho-L-homoserine. ATP + L-Homoserine <=> ADP + O-Phospho-L-homoserine (R01771, EC 2.7.1.39). Catalysed by homoserine kinase type II: B488_00180.
- O-Phospho-L-homoserine <=> L-Threonine. O-Phospho-L-homoserine + H2O <=> L-Threonine + Orthophosphate (R01466, EC 4.2.3.1). Catalysed by threonine synthase: B488_00990.
- L-Homoserine <=> L-Aspartate 4-semialdehyde. L-Homoserine + NAD+ <=> L-Aspartate 4-semialdehyde + NADH + H+ (R01773, EC 1.1.1.3). Catalysed by homoserine dehydrogenase: B488_04420.
- L-Homoserine <=> L-Aspartate 4-semialdehyde. L-Homoserine + NADP+ <=> L-Aspartate 4-semialdehyde + NADPH + H+ (R01775, EC 1.1.1.3). Catalysed by homoserine dehydrogenase: B488_04420.
- N-Succinyl-LL-2,6-diaminoheptanedioate <=> LL-2,6-Diaminoheptanedioate. N-Succinyl-LL-2,6-diaminoheptanedioate + H2O <=> Succinate + LL-2,6-Diaminoheptanedioate (R02734, EC 3.5.1.18). Catalysed by succinyl-diaminopimelate desuccinylase: B488_00370.
- LL-2,6-Diaminoheptanedioate <=> meso-2,6-Diaminoheptanedioate (R02735, EC 5.1.1.7). Catalysed by diaminopimelate epimerase: B488_12670.
- meso-2,6-Diaminoheptanedioate <=> L-Lysine. meso-2,6-Diaminoheptanedioate <=> L-Lysine + CO2 (R00451, EC 4.1.1.20). Catalysed by diaminopimelate decarboxylase: B488_02090.
- O-Phospho-L-serine <=> 3-Phosphonooxypyruvate. O-Phospho-L-serine + 2-Oxoglutarate <=> 3-Phosphonooxypyruvate + L-Glutamate (R04173, EC 2.6.1.52). Catalysed by phosphoserine aminotransferase: B488_08550.
- 2,3,4,5-Tetrahydrodipicolinate <=> (2S,4S)-4-Hydroxy-2,3,4,5-tetrahydrodipicolinate. 2,3,4,5-Tetrahydrodipicolinate + NAD+ + H2O <=> (2S,4S)-4-Hydroxy-2,3,4,5-tetrahydrodipicolinate + NADH + H+ (R04198, EC 1.17.1.8). Catalysed by 4-hydroxy-tetrahydrodipicolinate reductase: B488_06970.
- 2,3,4,5-Tetrahydrodipicolinate <=> (2S,4S)-4-Hydroxy-2,3,4,5-tetrahydrodipicolinate. 2,3,4,5-Tetrahydrodipicolinate + NADP+ + H2O <=> (2S,4S)-4-Hydroxy-2,3,4,5-tetrahydrodipicolinate + NADPH + H+ (R04199, EC 1.17.1.8). Catalysed by 4-hydroxy-tetrahydrodipicolinate reductase: B488_06970.
- 2,3,4,5-Tetrahydrodipicolinate <=> N-Succinyl-2-L-amino-6-oxoheptanedioate. Succinyl-CoA + 2,3,4,5-Tetrahydrodipicolinate + H2O <=> CoA + N-Succinyl-2-L-amino-6-oxoheptanedioate (R04365, EC 2.3.1.117). Catalysed by 2,3,4,5-tetrahydropyridine-2,6-dicarboxylate N-succinyltransferase: B488_00380.
- N-Succinyl-LL-2,6-diaminoheptanedioate <=> N-Succinyl-2-L-amino-6-oxoheptanedioate. N-Succinyl-LL-2,6-diaminoheptanedioate + 2-Oxoglutarate <=> N-Succinyl-2-L-amino-6-oxoheptanedioate + L-Glutamate (R04475, EC 2.6.1.17). Catalysed by acetylornithine/N-succinyldiaminopimelate aminotransferase: B488_01500.
- Chloroacetaldehyde <=> Chloroacetic acid. Chloroacetaldehyde + NAD+ + H2O <=> Chloroacetic acid + NADH + H+ (R05286, EC 1.2.1.3). Catalysed by aldehyde dehydrogenase (NAD+): B488_08390.
- trans-3-Chloroallyl aldehyde <=> trans-3-Chloroacrylic acid. trans-3-Chloroallyl aldehyde + H2O <=> trans-3-Chloroacrylic acid + 2 H+ (R05237, EC 1.2.1.3). Catalysed by aldehyde dehydrogenase (NAD+): B488_08390.
- cis-3-Chloroallyl aldehyde <=> cis-3-Chloroacrylic acid. cis-3-Chloroallyl aldehyde + H2O <=> cis-3-Chloroacrylic acid + 2 H+ (R05238, EC 1.2.1.3). Catalysed by aldehyde dehydrogenase (NAD+): B488_08390.

This pathway is Microbial metabolism in diverse environments - Liberibacter crescens.
KEGG pathway lcc01120
Class: Pathway map

Modules complete in this genome:
- Pentose phosphate pathway (Pentose phosphate cycle) (M00004)
- Pentose phosphate pathway, oxidative phase, glucose-6P => ribulose-5P (M00006)
- Pentose phosphate pathway, non-oxidative phase, fructose-6P => ribose-5P (M00007)

Related pathways:
- Glycolysis / Gluconeogenesis; Citrate cycle (TCA cycle); Pentose phosphate pathway; Fructose and mannose metabolism; Ascorbate and aldarate metabolism; Purine metabolism; Glycine, serine and threonine metabolism; Lysine biosynthesis; Lysine degradation; Tyrosine metabolism; Phenylalanine metabolism; Inositol phosphate metabolism; Pyruvate metabolism; Chloroalkane and chloroalkene degradation; Glyoxylate and dicarboxylate metabolism; Methane metabolism; Vitamin B6 metabolism; Nicotinate and nicotinamide metabolism; Nitrogen metabolism; Sulfur metabolism
